# Degradation of aromatic compounds - Artibeus jamaicensis (Jamaican fruit-eating bat)
KEGG pathway ajm01220
Organism: Artibeus jamaicensis (Jamaican fruit-eating bat) (Eukaryotes > Animals > Mammals > Chiroptera)
Genes are placed on KEGG's reference pathway by orthology. The organism may not use every step.
Class: Pathway map

Microorganisms are known to be capable of degrading diverse chemical substances including man-made chemicals in the environment that are mostly aromatic compounds. This diagram illustrates combination patterns of reaction modules for biodegradation of aromatic compounds, consisting of three main types of ring dihydroxylation modules, followed by meta- or ortho-cleavage modules, together with an optional preprocessing module for converting methyl group to carboxyl group on the aromatic ring.

Reactions:
  epsilon-Caprolactone => 6-Hydroxyhexanoic acid. epsilon-Caprolactone + H2O <=> 6-Hydroxyhexanoic acid (R03751, EC 3.1.1.17). Catalysed by gluconolactonase: RGN (119060287).
  6-Hydroxyhexanoic acid => Adipate semialdehyde. 6-Hydroxyhexanoic acid + NADP+ <=> Adipate semialdehyde + NADPH + H+ (R05231, EC 1.1.1.2). Catalysed by alcohol dehydrogenase (NADP+): 119039972, AKR1A1 (119052197), 119052199, 119060729.
  1-Hydroxymethylnaphthalene => 1-Naphthaldehyde. 1-Hydroxymethylnaphthalene + NAD+ <=> 1-Naphthaldehyde + NADH + H+ (R06917, EC 1.1.1.1). Catalysed by S-(hydroxymethyl)glutathione dehydrogenase / alcohol dehydrogenase: ADH5 (119046528).
  (2-Naphthyl)methanol => 2-Naphthaldehyde. (2-Naphthyl)methanol + NAD+ <=> 2-Naphthaldehyde + NADH + H+ (R06927, EC 1.1.1.1). Catalysed by S-(hydroxymethyl)glutathione dehydrogenase / alcohol dehydrogenase: ADH5.
